Glyoxylate and dicarboxylate metabolism in Staphylococcus aureus RF122
Subsystem of AGORA2 Staphylococcus aureus RF122, a genome-scale metabolic model of Staphylococcus aureus RF122, version 2.01. It holds 7 reactions and 9 genes.

1. Formate Dehydrogenase, EC 1.2.1.2
   Formate + NAD+ -> CO2 + NADH  (cytosol)
   Genes: SAB_RS11850 or SAB_RS00635 or SAB_RS11685

2. Glycoaldehyde:CO2 ligase, EC 4.1.1.40
   CO2 + glycolaldehyde -> H+ + 3-hydroxypyruvate  (cytosol)

3. glu-L[c]:ferredoxin oxidoreductase (transaminating), EC 1.4.7.1
   Oxidized ferredoxin + 2 L-glutamate <-> 2-Oxoglutarate + Reduced ferredoxin + L-glutamine  (cytosol)
   Genes: 273036.3.2278_5.peg

4. Glyoxylate Oxidase
   glyoxylate + H2O + NAD+ -> 2 H+ + NADH + oxalate(2-)  (cytosol)
   Genes: SAB_RS10080 or SAB_RS10865

5. Glycolate dehydrogenase (NAD), EC 1.1.1.26
   glyoxylate + H+ + NADH -> glycolate + NAD+  (cytosol)
   Genes: (SAB_RS04295 or SAB_RS11820) and (SAB_RS11820 or SAB_RS04295)

6. Glycolate Dehydrogenase (NADP), EC 1.1.1.79
   glyoxylate + H+ + NADPH -> glycolate + NADP+  (cytosol)
   Genes: (SAB_RS11820 or SAB_RS04295) and (SAB_RS11820 or SAB_RS04295)

7. Phosphoglycolate Phosphatase, EC 3.1.3.18
   2-phosphonatoglycolate(3-) + H2O -> glycolate + phosphate  (cytosol)
   Genes: SAB_RS11905